AGORA2 Bacillus thuringiensis IBL 200: Unassigned
Organism: Bacillus thuringiensis IBL 200
5 reactions and 8 genes.

- ATP + H+ + Propionate → Propinol adenylate + Diphosphate in the cytosol. Propanoate:CoA ligase (AMP-forming) irreversible, encoded by BTHUR0013_RS22980.
- Propinol adenylate + CoA ⇌ AMP + H+ + Propanoyl-CoA in the cytosol. Propinol Adenylate:Coa Ligase (AMP-Forming) Ec:6.2.1.17 Ec:6.2.1.1, encoded by BTHUR0013_RS22980.
- ATP + D-glycerate → 3-Phospho-D-glycerate + ADP + H+ in the cytosol. ATP:(R)-Glycerate 3-Phosphotransferase Ec:2.7.1.31, encoded by BTHUR0013_RS06375 or BTHUR0013_RS12980 or BTHUR0013_RS01335 or BTHUR0013_RS03640 or BTHUR0013_RS10940 or BTHUR0013_RS00765.
- Isocitrate + NADP+ ⇌ oxalatosuccinate(3-) + H+ + NADPH in the cytosol. Isocitrate:NADP+ Oxidoreductase (Decarboxylating) Ec:1.1.1.42, encoded by BTHUR0013_RS22455.
- oxalatosuccinate(3-) + H+ → 2-Oxoglutarate + CO2 in the cytosol. Oxalosuccinate:NADP+ Oxidoreductase (Decarboxylating) Ec:1.1.1.42, encoded by BTHUR0013_RS22455.